tetrahydromethanopterin biosynthesis in an organism or community that the file does not name
Subsystem of L_lactis_NZ9000 (DriesClose/Validation-PaRMMoSaHN), a genome-scale metabolic model of an organism or community that the file does not name. It holds 3 reactions and 2 genes.

1. ATP:2-amino-4-hydroxy-6-hydroxymethyl-7,8-dihydropteridine 6'-pyrophosphotransferase (rxn02503_c0), EC 2.7.6.3
   ATP + 6-hydroxymethyl dihydropterin -> H+ + AMP + 2-Amino-4-hydroxy-6-hydroxymethyl-7-8-dihydropteridinediphosphate  (cytosol)
   Genes: KDHFCO_07010

2. 2-amino-4-hydroxy-6-hydroxymethyldihydropteridine diphosphokinase (rxn45543_c0), EC 2.7.6.3
   ATP + 2-amino-6-[1-hydroxyethyl]-7-methyl-7,8-dihydropterin -> 2 H+ + AMP + [1-(2-amino-7-methyl-4-oxo-7,8-dihydro-3H-pteridin-6-yl)]ethyl diphosphate  (cytosol)
   Genes: KDHFCO_07010

3. 7,8-dihydropterin-6-yl-methyl-4-(?-D-ribofuranosyl)aminobenzene 5'-phosphate synthase (rxn46822_c0), EC 2.5.1.105
   [1-(2-amino-7-methyl-4-oxo-7,8-dihydro-3H-pteridin-6-yl)]ethyl diphosphate + (1S)-1-(4-aminophenyl)-1,4-anhydro-5-O-phosphonato-D-ribitol -> PPi + [1-(2-amino-7-methyl-4-oxo-7,8-dihydro-3H-pteridin-6-yl)]ethyl-4-(beta-D-ribofuranosyl)aminobenzene 5'-phosphate  (cytosol)
   Genes: KDHFCO_02160

Genes: KDHFCO_07010, KDHFCO_02160